sucrose degradation II (sucrose synthase) in an organism or community that the file does not name
Subsystem of TRUNC_050 (petemeng/metagenomics-best-practices), a genome-scale metabolic model of an organism or community that the file does not name. It holds 4 reactions and 1 gene.

reaction | equation | compartment | EC | gene rule | PMID
rxn00213_c0: UTP:alpha-D-glucose-1-phosphate uridylyltransferase | UTP + Glucose-1-phosphate ⇌ PPi + UDP-glucose | cytosol | 2.7.7.64, 2.7.7.9 | TRUNC_050__k141_50134_142 | -
rxn00778_c0: D-Ribose 1,5-phosphomutase | Ribose 1-phosphate ⇌ ribose-5-phosphate | cytosol | 5.4.2.7 | - | -
rxn06306_c0: UTP:beta-L-arabinose-1-phosphate uridylyltransferase | UTP + beta-L-Arabinose 1-phosphate ⇌ PPi + UDP-L-arabinose | cytosol | 2.7.7.64, 2.7.7.9 | TRUNC_050__k141_50134_142 | -
rxn15115_c0: D-Ribose 1,5-phosphomutase | Ribose 1-phosphate ⇌ alpha-D-Ribose 5-phosphate | cytosol | 5.4.2.7 | - | -